Transport, solvent extrusion in an organism or community that the file does not name
Subsystem of SRR9220502.asm1 (Gibbons-Lab/2021_microbiome_course_data), a genome-scale metabolic model of an organism or community that the file does not name. It holds 18 reactions and 11 genes.
The model file names no subsystems; reactions are grouped by the subsystem or pathway that their identifiers have in BiGG, VMH, KEGG or MetaCyc, so a group may be only a fragment of its pathway.

1. Ampicilin  transport out via proton antiport TtgABC system  cytoplasmexternal
   Ampicillin [cytosol] + H+ [periplasm] → Ampicillin [extracellular space] + H+ [cytosol]
   Genes: (k141_112_73 and k141_112_74 and k141_112_75) or (k141_127_32 and k141_127_33 and k141_40_10)

2. Ampicilin  transport out via proton antiport TtgABC system  periplasmexternal
   Ampicillin [periplasm] + H+ [periplasm] → Ampicillin [extracellular space] + H+ [cytosol]
   Genes: (k141_112_73 and k141_112_74 and k141_112_75) or (k141_127_32 and k141_127_33 and k141_40_10)

3. Chloramphenicol extrusion
   Chloramphenicol [cytosol] + H+ [periplasm] → Chloramphenicol [extracellular space] + H+ [cytosol]
   Genes: (k141_112_73 and k141_112_74 and k141_112_75) or (k141_127_32 and k141_127_33 and k141_40_10)

4. Chloramphenicol extrusion via ABC system
   ATP [cytosol] + Chloramphenicol [cytosol] + H2O [cytosol] → ADP [cytosol] + Chloramphenicol [extracellular space] + H+ [cytosol] + Phosphate [cytosol]
   Genes: k141_108_150

5. Formaldehyde extrusion pump
   Formaldehyde [cytosol] + H+ [periplasm] → Formaldehyde [extracellular space] + H+ [cytosol]
   Genes: k141_112_8 and k141_25_6

6. Formaldehyde extrusion  pp
   Formaldehyde [cytosol] + H+ [periplasm] → Formaldehyde [periplasm] + H+ [cytosol]
   Genes: k141_128_21

7. Indole transport out via proton antiport  cytosolexternal
   H+ [periplasm] + Indole [cytosol] → H+ [cytosol] + Indole [extracellular space]
   Genes: (k141_112_73 and k141_112_74 and k141_112_75) or (k141_127_32 and k141_127_33 and k141_40_10)

8. Indole transport out via proton antiport  periplasmexternal
   H+ [periplasm] + Indole [periplasm] → H+ [cytosol] + Indole [extracellular space]
   Genes: (k141_112_73 and k141_112_74 and k141_112_75) or (k141_127_32 and k141_127_33 and k141_40_10)

9. M xylene  transport out via proton antiport  cytosolexternal
   H+ [periplasm] + M-Xylene [cytosol] → H+ [cytosol] + M-Xylene [extracellular space]
   Genes: (k141_112_73 and k141_112_74 and k141_112_75) or (k141_127_32 and k141_127_33 and k141_40_10)

10. M xylene transport out via proton antiport  periplasmexternal
   H+ [periplasm] + M-Xylene [periplasm] → H+ [cytosol] + M-Xylene [extracellular space]
   Genes: (k141_112_73 and k141_112_74 and k141_112_75) or (k141_127_32 and k141_127_33 and k141_40_10)

11. Phenylethanol extrusiont via ABC system
   ATP [cytosol] + H2O [cytosol] + Phenylethyl alcohol [cytosol] → ADP [cytosol] + H+ [cytosol] + Phenylethyl alcohol [extracellular space] + Phosphate [cytosol]
   Genes: k141_108_150

12. P xylene  transport out via proton antiport  cytosolexternal
   H+ [periplasm] + P-methyltoluene [cytosol] → H+ [cytosol] + P-methyltoluene [extracellular space]
   Genes: (k141_112_73 and k141_112_74 and k141_112_75) or (k141_127_32 and k141_127_33 and k141_40_10)

13. P xylene transport out via proton antiport  periplasmexternal
   H+ [periplasm] + P-methyltoluene [periplasm] → H+ [cytosol] + P-methyltoluene [extracellular space]
   Genes: (k141_112_73 and k141_112_74 and k141_112_75) or (k141_127_32 and k141_127_33 and k141_40_10)

14. Toluene  transport out via proton antiport  cytosolexternal
   H+ [periplasm] + Toluene [cytosol] → H+ [cytosol] + Toluene [extracellular space]
   Genes: (k141_112_73 and k141_112_74 and k141_112_75) or (k141_127_32 and k141_127_33 and k141_40_10)

15. Toluene  transport out via proton antiport  cytosolperiplasm
   H+ [periplasm] + Toluene [cytosol] → H+ [cytosol] + Toluene [periplasm]
   Genes: k141_49_82

16. Toluene transport out via proton antiport  periplasmexternal
   H+ [periplasm] + Toluene [periplasm] → H+ [cytosol] + Toluene [extracellular space]
   Genes: (k141_112_73 and k141_112_74 and k141_112_75) or (k141_127_32 and k141_127_33 and k141_40_10)

17. Tetracycline transport via TtgABC  system
   H+ [periplasm] + Tetracycline [cytosol] → H+ [cytosol] + Tetracycline [extracellular space]
   Genes: (k141_112_73 and k141_112_74 and k141_112_75) or (k141_127_32 and k141_127_33 and k141_40_10)

18. Tetracycline Efflux  MSF
   H+ [periplasm] + Tetracycline [cytosol] → H+ [cytosol] + Tetracycline [periplasm]
   Genes: k141_49_82